Fatty acid synthesis in Aeromonas jandaei Riv2
Subsystem of AGORA 1.03 Aeromonas jandaei Riv2, a genome-scale metabolic model of Aeromonas jandaei Riv2. It holds 114 reactions and 17 genes.

1. enoyl-[acyl-carrier-protein] reductase (NADH) (n-C12:1) (EAR121x), EC 1.3.1.9
   H+ + NADH + trans-3-cis-5-dodecenoyl-[acyl-carrier protein] → cis-dodec-5-enoyl-[acyl-carrier protein] (n-C12:1) + NAD+  (cytosol)

2. 3-oxoacyl-[acyl-carrier-protein] synthase (n-C14:1) (3OAS141), EC 2.3.1.41
   cis-dodec-5-enoyl-[acyl-carrier protein] (n-C12:1) + H+ + Malonyl-[acyl-carrier protein] → 3-oxo-cis-myristol-7-eoyl-[acyl-carrier protein] + acyl carrier protein + CO2  (cytosol)

3. acyl-[acyl-carrier-protein] synthetase  (n-C12:0) (AACPS7), EC 6.2.1.
   acyl carrier protein + ATP + laurate → AMP + Dodecanoyl-ACP (n-C12:0ACP) + Diphosphate  (cytosol)

4. 3-oxoacyl-[acyl-carrier-protein] synthase (n-C14:0) (3OAS140), EC 2.3.1.86
   Dodecanoyl-ACP (n-C12:0ACP) + H+ + Malonyl-[acyl-carrier protein] → 3-Oxotetradecanoyl-[acyl-carrier protein] + acyl carrier protein + CO2  (cytosol)
   Genes: (g.239699.CDS.179 and (g.239699.CDS.419 or g.239699.CDS.872 or g.239699.CDS.980)) or g.239699.CDS.3635

5. 3-oxoacyl-[acyl-carrier-protein] reductase (n-C14:0) (3OAR140), EC 1.1.1.100, 2.3.1.-, 2.3.1.85
   3-Oxotetradecanoyl-[acyl-carrier protein] + H+ + NADPH ⇌ (R)-3-Hydroxytetradecanoyl-[acyl-carrier protein] + NADP+  (cytosol)
   Genes: g.239699.CDS.165 or g.239699.CDS.2185 or g.239699.CDS.919 or g.239699.CDS.499

6. Fatty-acyl-ACP synthase (n-C14:0ACP), reversed (FAS140ACPrev)
   acyl carrier protein + CO2 + H2O + Myristoyl-ACP (n-C14:0ACP) + 2 NADP+ → Dodecanoyl-ACP (n-C12:0ACP) + 3 H+ + Malonyl-[acyl-carrier protein] + 2 NADPH  (cytosol)
   Genes: unknown gene

7. 3-oxoacyl-[acyl-carrier-protein] synthase (n-C10:0) (3OAS100), EC 2.3.1.86
   H+ + Malonyl-[acyl-carrier protein] + Octanoyl-ACP (n-C8:0ACP) → 3-Oxodecanoyl-[acyl-carrier protein] + acyl carrier protein + CO2  (cytosol)
   Genes: (g.239699.CDS.179 and (g.239699.CDS.419 or g.239699.CDS.872 or g.239699.CDS.980)) or g.239699.CDS.3635

8. 3-oxoacyl-[acyl-carrier-protein] reductase (n-C10:0) (3OAR100), EC 1.1.1.100, 2.3.1.-, 2.3.1.85
   3-Oxodecanoyl-[acyl-carrier protein] + H+ + NADPH ⇌ (R)-3-Hydroxydecanoyl-[acyl-carrier protein] + NADP+  (cytosol)
   Genes: g.239699.CDS.165 or g.239699.CDS.2185 or g.239699.CDS.499 or g.239699.CDS.919

9. 10-methyl-undecanoyl-ACPmalonyl-[acyl-carrier-protein] C-acyltransferase (decarboxylating) (3OAS10M11)
   10-methyl-undecanoyl-ACP + H+ + Malonyl-[acyl-carrier protein] → 12-methyl-3-oxo-tridecanoyl-ACP + acyl carrier protein + CO2  (cytosol)
   Genes: g.239699.CDS.179 and (g.239699.CDS.419 or g.239699.CDS.872 or g.239699.CDS.980)

10. 12-methyl-3-oxo-tridecanoyl-ACPNADP+ oxidoreductase (3OAR12M13)
   12-methyl-3-oxo-tridecanoyl-ACP + H+ + NADPH ⇌ 12-methyl-3-hydroxy-tridecanoyl-ACP + NADP+  (cytosol)
   Genes: g.239699.CDS.2185 or g.239699.CDS.165 or g.239699.CDS.499 or g.239699.CDS.919

11. 10-methyl-dodecanoyl-ACPmalonyl-[acyl-carrier-protein] C-acyltransferase (decarboxylating) (3OAS10M12)
   10-methyl-dodecanoyl-ACP + H+ + Malonyl-[acyl-carrier protein] → 12-methyl-3-oxo-tetra-decanoyl-ACP + acyl carrier protein + CO2  (cytosol)
   Genes: g.239699.CDS.179 and (g.239699.CDS.419 or g.239699.CDS.980 or g.239699.CDS.872)

12. 12-methyl-3-oxo-tetra-decanoyl-ACPNADP+ oxidoreductase (3OAR12M14)
   12-methyl-3-oxo-tetra-decanoyl-ACP + H+ + NADPH ⇌ 12-methyl-3-hydroxy-tetra-decanoyl-ACP + NADP+  (cytosol)
   Genes: g.239699.CDS.919 or g.239699.CDS.499 or g.239699.CDS.165 or g.239699.CDS.2185

13. 12-methyl-3-hydroxy-tetra-decanoyl-ACP hydro-lyase (3HAD12M14)
   12-methyl-3-hydroxy-tetra-decanoyl-ACP → 12-methyl-trans-tetra-dec-2-enoyl-ACP + H2O  (cytosol)
   Genes: unknown gene

14. 12-methyl-trans-tetra-dec-2-enoyl-ACPNAD+ oxidoreductase (A-specific) (EAR12M14x)
   12-methyl-trans-tetra-dec-2-enoyl-ACP + H+ + NADH → 12-methyl-tetra-decanoyl-ACP + NAD+  (cytosol)
   Genes: unknown gene

15. 12-methyl-tetra-decanoyl-ACPmalonyl-[acyl-carrier-protein] C-acyltransferase (decarboxylating) (3OAS12M14)
   12-methyl-tetra-decanoyl-ACP + H+ + Malonyl-[acyl-carrier protein] → 14-methyl-3-oxo-hexa-decanoyl-ACP + acyl carrier protein + CO2  (cytosol)
   Genes: (g.239699.CDS.872 or g.239699.CDS.980 or g.239699.CDS.419) and g.239699.CDS.179

16. 14-methyl-3-oxo-hexa-decanoyl-ACPNADP+ oxidoreductase (3OAR14M16)
   14-methyl-3-oxo-hexa-decanoyl-ACP + H+ + NADPH ⇌ 14-methyl-3-hydroxy-hexa-decanoyl-ACP + NADP+  (cytosol)
   Genes: g.239699.CDS.2185 or g.239699.CDS.165 or g.239699.CDS.919 or g.239699.CDS.499

17. 14-methyl-3-hydroxy-hexa-decanoyl-ACP hydro-lyase (3HAD14M16)
   14-methyl-3-hydroxy-hexa-decanoyl-ACP → 14-methyl-trans-hexa-dec-2-enoyl-ACP + H2O  (cytosol)
   Genes: unknown gene

18. 14mtpalm2eACP[c][e]:nad[c]P+ oxidoreductase (A-specific) (EAR14M16)
   14-methyl-trans-hexa-dec-2-enoyl-ACP + H+ + NADPH → 14-methyl-hexa-decanoyl-ACP + NADP+  (cytosol)
   Genes: unknown gene

19. 11-methyl-dodecanoyl-ACPmalonyl-[acyl-carrier-protein] C-acyltransferase (decarboxylating) (3OAS11M12)
   11-methyl-dodecanoyl-ACP + H+ + Malonyl-[acyl-carrier protein] → 13-methyl-3-oxo-tetra-decanoyl-ACP + acyl carrier protein + CO2  (cytosol)
   Genes: g.239699.CDS.179 and (g.239699.CDS.980 or g.239699.CDS.872 or g.239699.CDS.419)

20. 13-methyl-3-oxo-tetra-decanoyl-ACPNADP+ oxidoreductase (3OAR13M14)
   13-methyl-3-oxo-tetra-decanoyl-ACP + H+ + NADPH ⇌ 13-methyl-3-hydroxy-tetra-decanoyl-ACP + NADP+  (cytosol)
   Genes: g.239699.CDS.919 or g.239699.CDS.499 or g.239699.CDS.2185 or g.239699.CDS.165

21. 13-methyl-3-hydroxy-tetra-decanoyl-ACP hydro-lyase (3HAD13M14)
   13-methyl-3-hydroxy-tetra-decanoyl-ACP → 13-methyl-trans-tetra-dec-2-enoyl-ACP + H2O  (cytosol)
   Genes: unknown gene

22. 13-methyl-trans-tetra-dec-2-enoyl-ACPNAD+ oxidoreductase (A-specific) (EAR13M14x)
   13-methyl-trans-tetra-dec-2-enoyl-ACP + H+ + NADH → 13-methyl-tetra-decanoyl-ACP + NAD+  (cytosol)
   Genes: unknown gene

23. 13-methyl-tetra-decanoyl-ACPmalonyl-[acyl-carrier-protein] C-acyltransferase (decarboxylating) (3OAS13M14)
   13-methyl-tetra-decanoyl-ACP + H+ + Malonyl-[acyl-carrier protein] → 15-methyl-3-oxo-hexa-decanoyl-ACP + acyl carrier protein + CO2  (cytosol)
   Genes: g.239699.CDS.179 and (g.239699.CDS.419 or g.239699.CDS.980 or g.239699.CDS.872)

24. 15-methyl-3-oxo-hexa-decanoyl-ACPNADP+ oxidoreductase (3OAR15M16)
   15-methyl-3-oxo-hexa-decanoyl-ACP + H+ + NADPH ⇌ 15-methyl-3-hydroxy-hexa-decanoyl-ACP + NADP+  (cytosol)
   Genes: g.239699.CDS.165 or g.239699.CDS.2185 or g.239699.CDS.919 or g.239699.CDS.499

25. 15-methyl-3-hydroxy-hexa-decanoyl-ACP hydro-lyase (3HAD15M16)
   15-methyl-3-hydroxy-hexa-decanoyl-ACP → 15-methyl-trans-hexa-dec-2-enoyl-ACP + H2O  (cytosol)
   Genes: unknown gene

26. 15-methyl-trans-hexa-dec-2-enoyl-ACPNAD+ oxidoreductase (A-specific) (EAR15M16x)
   15-methyl-trans-hexa-dec-2-enoyl-ACP + H+ + NADH → 15-methyl-hexa-decanoyl-ACP + NAD+  (cytosol)
   Genes: unknown gene

27. 3-oxoacyl-[acyl-carrier-protein] synthase (n-C12:0) (3OAS120), EC 2.3.1.86
   Decanoyl-ACP (n-C10:0ACP) + H+ + Malonyl-[acyl-carrier protein] → 3-Oxododecanoyl-[acyl-carrier protein] + acyl carrier protein + CO2  (cytosol)
   Genes: ((g.239699.CDS.419 or g.239699.CDS.872 or g.239699.CDS.980) and g.239699.CDS.179) or g.239699.CDS.3635

28. 3-oxoacyl-[acyl-carrier-protein] reductase (n-C12:0) (3OAR120), EC 1.1.1.100, 2.3.1.-, 2.3.1.85
   3-Oxododecanoyl-[acyl-carrier protein] + H+ + NADPH ⇌ (R)-3-Hydroxydodecanoyl-[acyl-carrier protein] + NADP+  (cytosol)
   Genes: g.239699.CDS.499 or g.239699.CDS.919 or g.239699.CDS.165 or g.239699.CDS.2185

29. 3-oxoacyl-[acyl-carrier-protein] synthase (n-C12:1) (3OAS121), EC 2.3.1.41
   cis-dec-3-enoyl-[acyl-carrier protein] (n-C10:1) + H+ + Malonyl-[acyl-carrier protein] → 3-oxo-cis-dodec-5-enoyl-[acyl-carrier protein] + acyl carrier protein + CO2  (cytosol)

30. 12-methyl-tridecanoyl-ACPmalonyl-[acyl-carrier-protein] C-acyltransferase (decarboxylating) (3OAS12M13)
   12-methyl-tridecanoyl-ACP + H+ + Malonyl-[acyl-carrier protein] → 14-methyl-3-oxo-pentadecanoyl-ACP + acyl carrier protein + CO2  (cytosol)
   Genes: g.239699.CDS.179 and (g.239699.CDS.980 or g.239699.CDS.872 or g.239699.CDS.419)

31. 14-methyl-3-oxo-pentadecanoyl-ACPNADP+ oxidoreductase (3OAR14M15)
   14-methyl-3-oxo-pentadecanoyl-ACP + H+ + NADPH ⇌ 14-methyl-3-hydroxy-pentadecanoyl-ACP + NADP+  (cytosol)
   Genes: g.239699.CDS.2185 or g.239699.CDS.165 or g.239699.CDS.499 or g.239699.CDS.919

32. 3-oxoacyl-[acyl-carrier-protein] synthase (n-C16:0) (3OAS160), EC 2.3.1.86
   H+ + Malonyl-[acyl-carrier protein] + Myristoyl-ACP (n-C14:0ACP) → 3-Oxohexadecanoyl-[acyl-carrier protein] + acyl carrier protein + CO2  (cytosol)
   Genes: (g.239699.CDS.179 and (g.239699.CDS.872 or g.239699.CDS.980 or g.239699.CDS.419)) or g.239699.CDS.3635

33. 3-oxoacyl-[acyl-carrier-protein] reductase (n-C16:0) (3OAR160), EC 1.1.1.100, 2.3.1.-, 2.3.1.85
   3-Oxohexadecanoyl-[acyl-carrier protein] + H+ + NADPH ⇌ R-3-hydroxypalmitoyl-[acyl-carrier protein] + NADP+  (cytosol)
   Genes: g.239699.CDS.165 or g.239699.CDS.2185 or g.239699.CDS.919 or g.239699.CDS.499

34. 3-oxoacyl-[acyl-carrier-protein] synthase (n-C16:1) (3OAS161), EC 2.3.1.41
   H+ + Malonyl-[acyl-carrier protein] + cis-tetradec-7-enoyl-[acyl-carrier protein] (n-C14:1) → 3-oxo-cis-palm-9-eoyl-[acyl-carrier protein] + acyl carrier protein + CO2  (cytosol)

35. 3-oxoacyl-[acyl-carrier-protein] synthase (n-C18:0) (3OAS180), EC 2.3.1.41
   H+ + Malonyl-[acyl-carrier protein] + Palmitoyl-ACP (n-C16:0ACP) → 3-Oxooctadecanoyl-[acyl-carrier protein] + acyl carrier protein + CO2  (cytosol)
   Genes: g.239699.CDS.179 and (g.239699.CDS.980 or g.239699.CDS.872 or g.239699.CDS.419)

36. 3-oxoacyl-[acyl-carrier-protein] reductase (n-C18:0) (3OAR180), EC 1.1.1.100
   3-Oxooctadecanoyl-[acyl-carrier protein] + H+ + NADPH ⇌ (R)-3-Hydroxyoctadecanoyl-[acyl-carrier protein] + NADP+  (cytosol)
   Genes: g.239699.CDS.2185 or g.239699.CDS.165 or g.239699.CDS.919 or g.239699.CDS.499

37. 3-oxoacyl-[acyl-carrier-protein] synthase (n-C18:1) (3OAS181), EC 2.3.1.179
   H+ + cis-hexadec-9-enoyl-[acyl-carrier protein] (n-C16:1) + Malonyl-[acyl-carrier protein] → 3-oxo-cis-vacc-11-enoyl-[acyl-carrier protein] + acyl carrier protein + CO2  (cytosol)

38. 2-methylpropionyl-ACPmalonyl-[acyl-carrier-protein] C-acyltransferase (decarboxylating) (3OAS2M3)
   2-methylpropionyl-ACP,isobutyryl-ACP + H+ + Malonyl-[acyl-carrier protein] → 4-methyl-3-oxo-pentanoyl-ACP + acyl carrier protein + CO2  (cytosol)
   Genes: (g.239699.CDS.419 or g.239699.CDS.980 or g.239699.CDS.872) and g.239699.CDS.179

39. 4-methyl-3-oxo-pentanoyl-ACPNADP+ oxidoreductase (3OAR4M5)
   4-methyl-3-oxo-pentanoyl-ACP + H+ + NADPH ⇌ 4-methyl-3-hydroxy-pentanoyl-ACP + NADP+  (cytosol)
   Genes: g.239699.CDS.499 or g.239699.CDS.919 or g.239699.CDS.2185 or g.239699.CDS.165

40. 3-methylbutanoyl-ACPmalonyl-[acyl-carrier-protein] C-acyltransferase (decarboxylating) (3OAS3M4)
   3-methylbutanoyl-ACP,isovaleryl-ACP + H+ + Malonyl-[acyl-carrier protein] → 5-methyl-3-oxo-hexanoyl-ACP + acyl carrier protein + CO2  (cytosol)
   Genes: (g.239699.CDS.419 or g.239699.CDS.980 or g.239699.CDS.872) and g.239699.CDS.179

41. 5-methyl-3-oxo-hexanoyl-ACPNADP+ oxidoreductase (3OAR5M6)
   5-methyl-3-oxo-hexanoyl-ACP + H+ + NADPH ⇌ 5-methyl-3-hydroxy-hexanoyl-ACP + NADP+  (cytosol)
   Genes: g.239699.CDS.165 or g.239699.CDS.2185 or g.239699.CDS.499 or g.239699.CDS.919

42. 5-methyl-3-hydroxy-hexanoyl-ACP hydro-lyase (3HAD5M6)
   5-methyl-3-hydroxy-hexanoyl-ACP → 5-methyl-trans-hex-2-enoyl-ACP + H2O  (cytosol)
   Genes: unknown gene

43. 5mthex2eACP[c][e]:nad[c]P+ oxidoreductase (A-specific) (EAR5M6)
   5-methyl-trans-hex-2-enoyl-ACP + H+ + NADPH → 5-methyl-hexanoyl-ACP + NADP+  (cytosol)
   Genes: unknown gene

44. 5-methyl-hexanoyl-ACPmalonyl-[acyl-carrier-protein] C-acyltransferase (decarboxylating) (3OAS5M6)
   5-methyl-hexanoyl-ACP + H+ + Malonyl-[acyl-carrier protein] → 7-methyl-3-oxo-octanoyl-ACP + acyl carrier protein + CO2  (cytosol)
   Genes: g.239699.CDS.179 and (g.239699.CDS.872 or g.239699.CDS.980 or g.239699.CDS.419)

45. 7-methyl-3-oxo-octanoyl-ACPNADP+ oxidoreductase (3OAR7M8)
   7-methyl-3-oxo-octanoyl-ACP + H+ + NADPH ⇌ 7-methyl-3-hydroxy-octanoyl-ACP + NADP+  (cytosol)
   Genes: g.239699.CDS.2185 or g.239699.CDS.165 or g.239699.CDS.499 or g.239699.CDS.919

46. 7-methyl-3-hydroxy-octanoyl-ACP hydro-lyase (3HAD7M8)
   7-methyl-3-hydroxy-octanoyl-ACP → 7-methyl-trans-oct-2-enoyl-ACP + H2O  (cytosol)
   Genes: unknown gene

47. 7mtoct2eACP[c][e]:nad[c]P+ oxidoreductase (A-specific) (EAR7M8)
   7-methyl-trans-oct-2-enoyl-ACP + H+ + NADPH → 7-methyl-octanoyl-ACP + NADP+  (cytosol)
   Genes: unknown gene

48. 7-methyl-octanoyl-ACPmalonyl-[acyl-carrier-protein] C-acyltransferase (decarboxylating) (3OAS7M8)
   7-methyl-octanoyl-ACP + H+ + Malonyl-[acyl-carrier protein] → 9-methyl-3-oxo-decanoyl-ACP + acyl carrier protein + CO2  (cytosol)
   Genes: g.239699.CDS.179 and (g.239699.CDS.419 or g.239699.CDS.980 or g.239699.CDS.872)

49. 9-methyl-3-oxo-decanoyl-ACPNADP+ oxidoreductase (3OAR9M10)
   9-methyl-3-oxo-decanoyl-ACP + H+ + NADPH ⇌ 9-methyl-3-hydroxy-decanoyl-ACP + NADP+  (cytosol)
   Genes: g.239699.CDS.919 or g.239699.CDS.499 or g.239699.CDS.165 or g.239699.CDS.2185

50. 9-methyl-3-hydroxy-decanoyl-ACP hydro-lyase (3HAD9M10)
   9-methyl-3-hydroxy-decanoyl-ACP → 9-methyl-trans-dec-2-enoyl-ACP + H2O  (cytosol)
   Genes: unknown gene

51. 9-methyl-trans-dec-2-enoyl-ACPNAD+ oxidoreductase (A-specific) (EAR9M10x)
   9-methyl-trans-dec-2-enoyl-ACP + H+ + NADH → 9-methyl-decanoyl-ACP + NAD+  (cytosol)
   Genes: unknown gene

52. 9-methyl-decanoyl-ACPmalonyl-[acyl-carrier-protein] C-acyltransferase (decarboxylating) (3OAS9M10)
   9-methyl-decanoyl-ACP + H+ + Malonyl-[acyl-carrier protein] → 11-methyl-3-oxo-dodecanoyl-ACP + acyl carrier protein + CO2  (cytosol)
   Genes: (g.239699.CDS.419 or g.239699.CDS.980 or g.239699.CDS.872) and g.239699.CDS.179

53. 11-methyl-3-oxo-dodecanoyl-ACPNADP+ oxidoreductase (3OAR11M12)
   11-methyl-3-oxo-dodecanoyl-ACP + H+ + NADPH ⇌ 11-methyl-3-hydroxy-dodecanoyl-ACP + NADP+  (cytosol)
   Genes: g.239699.CDS.2185 or g.239699.CDS.165 or g.239699.CDS.499 or g.239699.CDS.919

54. 11-methyl-3-hydroxy-dodecanoyl-ACP hydro-lyase (3HAD11M12)
   11-methyl-3-hydroxy-dodecanoyl-ACP → 11-methyl-trans-dodec-2-enoyl-ACP + H2O  (cytosol)
   Genes: unknown gene

55. 11-methyl-trans-dodec-2-enoyl-ACPNAD+ oxidoreductase (A-specific) (EAR11M12x)
   11-methyl-trans-dodec-2-enoyl-ACP + H+ + NADH → 11-methyl-dodecanoyl-ACP + NAD+  (cytosol)
   Genes: unknown gene

56. 4-methyl-3-oxo-hexanoyl-ACPmalonyl-[acyl-carrier-protein] C-acyltransferase (decarboxylating) (3OAS4M3O6)
   2-methylbutanoyl-ACP,2-methylbutyryl-ACP + H+ + Malonyl-[acyl-carrier protein] → 4-methyl-3-oxo-hexanoyl-ACP + acyl carrier protein + CO2  (cytosol)
   Genes: (g.239699.CDS.980 or g.239699.CDS.872 or g.239699.CDS.419) and g.239699.CDS.179

57. 4-methyl-3-oxo-hexanoyl-ACPNADP+ oxidoreductase (3OAR4M6)
   4-methyl-3-oxo-hexanoyl-ACP + H+ + NADPH ⇌ 4-methyl-3-hydroxy-hexanoyl-ACP + NADP+  (cytosol)
   Genes: g.239699.CDS.2185 or g.239699.CDS.165 or g.239699.CDS.499 or g.239699.CDS.919

58. 4-methyl-3-hydroxy-hexanoyl-ACP hydro-lyase (3HAD4M6)
   4-methyl-3-hydroxy-hexanoyl-ACP → 4-methyl-trans-hex-2-enoyl-ACP + H2O  (cytosol)
   Genes: unknown gene

59. 4mthex2eACP[c][e]:nad[c]P+ oxidoreductase (A-specific) (EAR4M6)
   4-methyl-trans-hex-2-enoyl-ACP + H+ + NADPH → 4-methyl-hexanoyl-ACP + NADP+  (cytosol)
   Genes: unknown gene

60. 4-methyl-hexanoyl-ACPmalonyl-[acyl-carrier-protein] C-acyltransferase (decarboxylating) (3OAS4M6)
   4-methyl-hexanoyl-ACP + H+ + Malonyl-[acyl-carrier protein] → 6-methyl-3-oxo-octanoyl-ACP + acyl carrier protein + CO2  (cytosol)
   Genes: (g.239699.CDS.419 or g.239699.CDS.872 or g.239699.CDS.980) and g.239699.CDS.179

61. 6-methyl-3-oxo-octanoyl-ACPNADP+ oxidoreductase (3OAR6M8)
   6-methyl-3-oxo-octanoyl-ACP + H+ + NADPH ⇌ 6-methyl-3-hydroxy-octanoyl-ACP + NADP+  (cytosol)
   Genes: g.239699.CDS.165 or g.239699.CDS.2185 or g.239699.CDS.499 or g.239699.CDS.919

62. 6-methyl-3-hydroxy-octanoyl-ACP hydro-lyase (3HAD6M8)
   6-methyl-3-hydroxy-octanoyl-ACP → 6-methyl-trans-oct-2-enoyl-ACP + H2O  (cytosol)
   Genes: unknown gene

63. 6-methyl-trans-oct-2-enoyl-ACPNAD+ oxidoreductase (A-specific) (EAR6M8x)
   6-methyl-trans-oct-2-enoyl-ACP + H+ + NADH → 6-methyl-octanoyl-ACP + NAD+  (cytosol)
   Genes: unknown gene

64. 6-methyl-octanoyl-ACPmalonyl-[acyl-carrier-protein] C-acyltransferase (decarboxylating) (3OAS6M8)
   6-methyl-octanoyl-ACP + H+ + Malonyl-[acyl-carrier protein] → 8-methyl-3-oxo-decanoyl-ACP + acyl carrier protein + CO2  (cytosol)
   Genes: g.239699.CDS.179 and (g.239699.CDS.872 or g.239699.CDS.980 or g.239699.CDS.419)

65. 8-methyl-3-oxo-decanoyl-ACPNADP+ oxidoreductase (3OAR8M10)
   8-methyl-3-oxo-decanoyl-ACP + H+ + NADPH ⇌ 8-methyl-3-hydroxy-decanoyl-ACP + NADP+  (cytosol)
   Genes: g.239699.CDS.2185 or g.239699.CDS.165 or g.239699.CDS.499 or g.239699.CDS.919

66. 8-methyl-3-hydroxy-decanoyl-ACP hydro-lyase (3HAD8M10)
   8-methyl-3-hydroxy-decanoyl-ACP → 8-methyl-trans-dec-2-enoyl-ACP + H2O  (cytosol)
   Genes: unknown gene

67. 8-methyl-trans-dec-2-enoyl-ACPNAD+ oxidoreductase (A-specific) (EAR8M10x)
   8-methyl-trans-dec-2-enoyl-ACP + H+ + NADH → 8-methyl-decanoyl-ACP + NAD+  (cytosol)
   Genes: unknown gene

68. 8-methyl-decanoyl-ACPmalonyl-[acyl-carrier-protein] C-acyltransferase (decarboxylating) (3OAS8M10)
   8-methyl-decanoyl-ACP + H+ + Malonyl-[acyl-carrier protein] → 10-methyl-3-oxo-dodecanoyl-ACP + acyl carrier protein + CO2  (cytosol)
   Genes: g.239699.CDS.179 and (g.239699.CDS.419 or g.239699.CDS.872 or g.239699.CDS.980)

69. 10-methyl-3-oxo-dodecanoyl-ACPNADP+ oxidoreductase (3OAR10M12)
   10-methyl-3-oxo-dodecanoyl-ACP + H+ + NADPH ⇌ 10-methyl-3-hydroxy-dodecanoyl-ACP + NADP+  (cytosol)
   Genes: g.239699.CDS.499 or g.239699.CDS.919 or g.239699.CDS.165 or g.239699.CDS.2185

70. 10-methyl-3-hydroxy-dodecanoyl-ACP hydro-lyase (3HAD10M12)
   10-methyl-3-hydroxy-dodecanoyl-ACP → 10-methyl-trans-dodec-2-enoyl-ACP + H2O  (cytosol)
   Genes: unknown gene

71. 10mtddec2eACP[c][e]:nad[c]P+ oxidoreductase (A-specific) (EAR10M12)
   10-methyl-trans-dodec-2-enoyl-ACP + H+ + NADPH → 10-methyl-dodecanoyl-ACP + NADP+  (cytosol)
   Genes: unknown gene

72. 4-methyl-pentanoyl-ACPmalonyl-[acyl-carrier-protein] C-acyltransferase (decarboxylating) (3OAS4M5)
   4-methyl-pentanoyl-ACP + H+ + Malonyl-[acyl-carrier protein] → 6-methyl-3-oxo-heptanoyl-ACP + acyl carrier protein + CO2  (cytosol)
   Genes: g.239699.CDS.179 and (g.239699.CDS.872 or g.239699.CDS.980 or g.239699.CDS.419)

73. 6-methyl-3-oxo-heptanoyl-ACPNADP+ oxidoreductase (3OAR6M7)
   6-methyl-3-oxo-heptanoyl-ACP + H+ + NADPH ⇌ 6-methyl-3-hydroxy-heptanoyl-ACP + NADP+  (cytosol)
   Genes: g.239699.CDS.165 or g.239699.CDS.2185 or g.239699.CDS.919 or g.239699.CDS.499

74. 3-oxoacyl-[acyl-carrier-protein] synthase (n-C6:0) (3OAS60), EC 2.3.1.86
   Butyryl-ACP (n-C4:0ACP) + H+ + Malonyl-[acyl-carrier protein] → 3-Oxohexanoyl-[acyl-carrier protein] + acyl carrier protein + CO2  (cytosol)
   Genes: (g.239699.CDS.179 and (g.239699.CDS.872 or g.239699.CDS.980 or g.239699.CDS.419)) or g.239699.CDS.3635

75. 3-oxoacyl-[acyl-carrier-protein] reductase (n-C6:0) (3OAR60), EC 1.1.1.100, 2.3.1.-, 2.3.1.85
   3-Oxohexanoyl-[acyl-carrier protein] + H+ + NADPH ⇌ (R)-3-Hydroxyhexanoyl-[acyl-carrier protein] + NADP+  (cytosol)
   Genes: g.239699.CDS.165 or g.239699.CDS.2185 or g.239699.CDS.919 or g.239699.CDS.499

76. 6-methyl-heptanoyl-ACPmalonyl-[acyl-carrier-protein] C-acyltransferase (decarboxylating) (3OAS6M7)
   6-methyl-heptanoyl-ACP + H+ + Malonyl-[acyl-carrier protein] → 8-methyl-3-oxo-nonanoyl-ACP + acyl carrier protein + CO2  (cytosol)
   Genes: g.239699.CDS.179 and (g.239699.CDS.872 or g.239699.CDS.980 or g.239699.CDS.419)

77. 8-methyl-3-oxo-nonanoyl-ACPNADP+ oxidoreductase (3OAR8M9)
   8-methyl-3-oxo-nonanoyl-ACP + H+ + NADPH ⇌ 8-methyl-3-hydroxy-nonanoyl-ACP + NADP+  (cytosol)
   Genes: g.239699.CDS.919 or g.239699.CDS.499 or g.239699.CDS.165 or g.239699.CDS.2185

78. 3-oxoacyl-[acyl-carrier-protein] synthase (n-C8:0) (3OAS80), EC 2.3.1.86
   H+ + Hexanoyl-ACP (n-C6:0ACP) + Malonyl-[acyl-carrier protein] → 3-Oxooctanoyl-[acyl-carrier protein] + acyl carrier protein + CO2  (cytosol)
   Genes: ((g.239699.CDS.419 or g.239699.CDS.872 or g.239699.CDS.980) and g.239699.CDS.179) or g.239699.CDS.3635

79. 3-oxoacyl-[acyl-carrier-protein] reductase (n-C8:0) (3OAR80), EC 1.1.1.100, 2.3.1.-, 2.3.1.85
   3-Oxooctanoyl-[acyl-carrier protein] + H+ + NADPH ⇌ (R)-3-Hydroxyoctanoyl-[acyl-carrier protein] + NADP+  (cytosol)
   Genes: g.239699.CDS.165 or g.239699.CDS.2185 or g.239699.CDS.919 or g.239699.CDS.499

80. 8-methyl-nonanoyl-ACPmalonyl-[acyl-carrier-protein] C-acyltransferase (decarboxylating) (3OAS8M9)
   8-methyl-nonanoyl-ACP + H+ + Malonyl-[acyl-carrier protein] → 10-methyl-3-oxo-undecanoyl-ACP + acyl carrier protein + CO2  (cytosol)
   Genes: g.239699.CDS.179 and (g.239699.CDS.419 or g.239699.CDS.872 or g.239699.CDS.980)

81. 10-methyl-3-oxo-undecanoyl-ACPNADP+ oxidoreductase (3OAR10M11)
   10-methyl-3-oxo-undecanoyl-ACP + H+ + NADPH ⇌ 10-methyl-3-hydroxy-undecanoyl-ACP + NADP+  (cytosol)
   Genes: g.239699.CDS.165 or g.239699.CDS.2185 or g.239699.CDS.499 or g.239699.CDS.919

82. beta-ketoacyl-ACP synthase (KAS14), EC 2.3.1.-, 2.3.1.179, 2.3.1.180
   Acetyl-ACP + H+ + Malonyl-[acyl-carrier protein] → acyl carrier protein + Acetoacetyl-ACP + CO2  (cytosol)
   Genes: ((g.239699.CDS.419 or g.239699.CDS.980 or g.239699.CDS.872) and g.239699.CDS.179) or g.239699.CDS.3635

83. 3-oxoacyl-[acyl-carrier-protein] reductase (n-C4:0) (3OAR40), EC 1.1.1.100
   Acetoacetyl-ACP + H+ + NADPH ⇌ (3R)-3-Hydroxyacyl-[acyl-carrier protein] + NADP+  (cytosol)
   Genes: g.239699.CDS.165 or g.239699.CDS.2185 or g.239699.CDS.919 or g.239699.CDS.499

84. 3-hydroxy-palmetoyl-ACP synthesis (KAS_HP)
   2 H+ + Malonyl-[acyl-carrier protein] + Myristoyl-ACP (n-C14:0ACP) + NADPH → R-3-hydroxypalmitoyl-[acyl-carrier protein] + acyl carrier protein + CO2 + NADP+  (cytosol)

85. enoyl-[acyl-carrier-protein] reductase (NADH) (n-C16:1) (EAR161x), EC 1.3.1.9
   H+ + NADH + trans-3-cis-9-palmitoleoyl-[acyl-carrier protein] → cis-hexadec-9-enoyl-[acyl-carrier protein] (n-C16:1) + NAD+  (cytosol)

86. enoyl-[acyl-carrier-protein] reductase (NADH) (n-C18:1) (EAR181x), EC 1.3.1.9
   H+ + NADH + trans-3-cis-11-vacceoyl-[acyl-carrier protein] → NAD+ + cis-octadec-11-enoyl-[acyl-carrier protein] (n-C18:1)  (cytosol)

87. 3-hydroxyacyl-CoA dehydratase (3-hydroxyisobutyryl-CoA) (ECOAH12), EC 4.2.1.17
   2-Methylprop-2-enoyl-CoA + H2O → (S)-3-Hydroxyisobutyryl-CoA  (cytosol)
   Genes: g.239699.CDS.1151 or g.239699.CDS.3218 or g.239699.CDS.441 or g.239699.CDS.792

88. 2-Methylprop-2-enoyl-CoA (2-Methylbut-2-enoyl-CoA) (ECOAH9)
   2-methylcrotonoyl-CoA(4-) + H2O ⇌ (2S,3S)-3-hydroxy-2-methylbutanoyl-CoA(4-)  (cytosol)
   Genes: g.239699.CDS.1151 or g.239699.CDS.3218 or g.239699.CDS.441 or g.239699.CDS.792

89. 3-hydroxyacyl-CoA dehydrogenase (2-Methylacetoacetyl-CoA) (HACD9), EC 1.1.1.178, 1.1.1.35
   (2S,3S)-3-hydroxy-2-methylbutanoyl-CoA(4-) + NAD+ ⇌ 2-methylacetoacetyl-CoA(4-) + H+ + NADH  (cytosol)
   Genes: (unknown gene and (g.239699.CDS.441 or g.239699.CDS.3218)) or (g.239699.CDS.3218 or g.239699.CDS.441)

90. fatty-acid--CoA ligase (tetradecanoate) (FACOAL140)
   ATP + CoA + tetradecanoate (n-C14:0) ⇌ AMP + Diphosphate + Tetradecanoyl-CoA (n-C14:0CoA)  (cytosol)
   Genes: g.239699.CDS.2356 or g.239699.CDS.1495 or g.239699.CDS.571 or g.239699.CDS.3197

91. fatty-acid--CoA ligase (hexadecanoate) (FACOAL160), EC 6.2.1.3
   ATP + CoA + Hexadecanoate (n-C16:0) ⇌ AMP + Palmitoyl-CoA (n-C16:0CoA) + Diphosphate  (cytosol)
   Genes: g.239699.CDS.2356 or g.239699.CDS.571 or g.239699.CDS.3197 or g.239699.CDS.1495

92. Fatty-Acid- Coenzyme A Ligase (Hexadecenoate) (FACOAL161)
   ATP + CoA + Hexadecenoate (n-C16:1) ⇌ AMP + Hexadecenoyl-CoA (n-C16:1CoA) + Diphosphate  (cytosol)
   Genes: g.239699.CDS.2356 or g.239699.CDS.1495 or g.239699.CDS.571 or g.239699.CDS.3197

93. fatty-acid--CoA ligase (octadecanoate) (FACOAL180), EC 6.2.1.3
   ATP + CoA + octadecanoate (n-C18:0) ⇌ AMP + Diphosphate + Stearoyl-CoA (n-C18:0CoA)  (cytosol)
   Genes: g.239699.CDS.2356 or g.239699.CDS.1495 or g.239699.CDS.3197 or g.239699.CDS.571

94. fatty-acid--CoA ligase (octadecenoate) (FACOAL181)
   ATP + CoA + octadecenoate (n-C18:1) ⇌ AMP + Octadecenoyl-CoA (n-C18:1CoA) + Diphosphate  (cytosol)
   Genes: g.239699.CDS.1495 or g.239699.CDS.3197 or g.239699.CDS.571 or g.239699.CDS.2356

95. fatty-acid--CoA ligase (ANTEISO15) (FACOALAI15)
   ATP + CoA + Fatty acid (Anteiso-C15:0) ⇌ fa4coa,Anteiso-C15:0 CoA Anteisopentadecanoyl-CoA + AMP + Diphosphate  (cytosol)
   Genes: g.239699.CDS.2356 or g.239699.CDS.571 or g.239699.CDS.3197 or g.239699.CDS.1495

96. fatty-acid--CoA ligase (ANTEISO17) (FACOALAI17)
   ATP + CoA + Fatty acid (Anteiso-C17:0) ⇌ fa12coa,Anteiso-C17:0 CoA Anteisoheptadecanoyl-CoA + AMP + Diphosphate  (cytosol)
   Genes: g.239699.CDS.2356 or g.239699.CDS.3197 or g.239699.CDS.571 or g.239699.CDS.1495

97. fatty-acid--CoA ligase (ISO14) (FACOALI14)
   ATP + CoA + Fatty acid (Iso-C14:0) ⇌ AMP + fa1coa,Iso-C14:0 CoA Isotetradecanoyl-CoA + Diphosphate  (cytosol)
   Genes: g.239699.CDS.3197 or g.239699.CDS.571 or g.239699.CDS.1495 or g.239699.CDS.2356

98. fatty-acid--CoA ligase (ISO15) (FACOALI15)
   ATP + CoA + Fatty acid (Iso-C15:0) ⇌ AMP + fa3coa,Iso-C15:0 CoA Isopentadecanoyl-CoA + Diphosphate  (cytosol)
   Genes: g.239699.CDS.571 or g.239699.CDS.3197 or g.239699.CDS.1495 or g.239699.CDS.2356

99. fatty-acid--CoA ligase (ISO16) (FACOALI16)
   ATP + CoA + Fatty acid (iso-C16:0) ⇌ AMP + fa6coa,Iso-C16:0 CoA Isohexadecanoyl-CoA + Diphosphate  (cytosol)
   Genes: g.239699.CDS.2356 or g.239699.CDS.1495 or g.239699.CDS.3197 or g.239699.CDS.571

100. fatty-acid--CoA ligase (ISO17) (FACOALI17)
   ATP + CoA + Fatty acid (Iso-C17:0) ⇌ AMP + fa11coa, Iso-C17:0 CoA Isoheptadecanoyl-CoA + Diphosphate  (cytosol)
   Genes: g.239699.CDS.1495 or g.239699.CDS.571 or g.239699.CDS.3197 or g.239699.CDS.2356

101. 3-hydroxyacyl-CoA dehydrogenase (acetoacetyl-CoA) (HACD1), EC 1.1.1.35
   Acetoacetyl-CoA + H+ + NADH ⇌ (S)-3-hydroxybutanoyl-CoA(4-) + NAD+  (cytosol)
   Genes: (unknown gene and (g.239699.CDS.441 or g.239699.CDS.3218)) or (g.239699.CDS.3218 or g.239699.CDS.441)

102. 3-hydroxyacyl-CoA dehydratase (3-hydroxybutanoyl-CoA) (ECOAH1), EC 4.2.1.150, 4.2.1.17, 4.2.1.55
   (S)-3-hydroxybutanoyl-CoA(4-) ⇌ crotonoyl-CoA(4-) + H2O  (cytosol)
   Genes: g.239699.CDS.441 or g.239699.CDS.792 or g.239699.CDS.1151 or g.239699.CDS.3218

103. 3-hydroxyacyl-CoA dehydrogenase (3-oxohexanoyl-CoA) (HACD2), EC 1.1.1.211, 1.1.1.35
   3-Oxohexanoyl-CoA + H+ + NADH ⇌ (S)-3-Hydroxyhexanoyl-CoA + NAD+  (cytosol)
   Genes: (unknown gene and (g.239699.CDS.441 or g.239699.CDS.3218)) or (g.239699.CDS.3218 or g.239699.CDS.441)

104. 3-hydroxyacyl-CoA dehydrogenase (3-oxooctanoyl-CoA) (HACD3), EC 1.1.1.211, 1.1.1.35
   3-Oxooctanoyl-CoA + H+ + NADH ⇌ (S)-3-Hydroxyoctanoyl-CoA + NAD+  (cytosol)
   Genes: (unknown gene and (g.239699.CDS.441 or g.239699.CDS.3218)) or (g.239699.CDS.441 or g.239699.CDS.3218)

105. 3-hydroxyacyl-CoA dehydratase (3-hydroxyoctanoyl-CoA) (ECOAH3), EC 4.2.1.17, 4.2.1.74
   (S)-3-Hydroxyoctanoyl-CoA ⇌ H2O + trans-Oct-2-enoyl-CoA  (cytosol)
   Genes: g.239699.CDS.1151 or g.239699.CDS.3218 or g.239699.CDS.441 or g.239699.CDS.792

106. 3-hydroxyacyl-CoA dehydrogenase (3-oxodecanoyl-CoA) (HACD4), EC 1.1.1.211, 1.1.1.35
   3-Oxodecanoyl-CoA + H+ + NADH ⇌ (S)-3-Hydroxydecanoyl-CoA + NAD+  (cytosol)
   Genes: ((g.239699.CDS.441 or g.239699.CDS.3218) and unknown gene) or (g.239699.CDS.441 or g.239699.CDS.3218)

107. 3-hydroxyacyl-CoA dehydratase (3-hydroxydecanoyl-CoA) (ECOAH4), EC 4.2.1.17, 4.2.1.74
   (S)-3-Hydroxydecanoyl-CoA ⇌ trans-Dec-2-enoyl-CoA + H2O  (cytosol)
   Genes: g.239699.CDS.1151 or g.239699.CDS.3218 or g.239699.CDS.441 or g.239699.CDS.792

108. 3-hydroxyacyl-CoA dehydrogenase (3-oxododecanoyl-CoA) (HACD5), EC 1.1.1.211, 1.1.1.35
   3-Oxododecanoyl-CoA + H+ + NADH ⇌ (S)-3-Hydroxydodecanoyl-CoA + NAD+  (cytosol)
   Genes: ((g.239699.CDS.3218 or g.239699.CDS.441) and unknown gene) or (g.239699.CDS.3218 or g.239699.CDS.441)

109. 3-hydroxyacyl-CoA dehydratase (3-hydroxydodecanoyl-CoA) (ECOAH5), EC 4.2.1.17, 4.2.1.74
   (S)-3-Hydroxydodecanoyl-CoA ⇌ trans-Dodec-2-enoyl-CoA + H2O  (cytosol)
   Genes: g.239699.CDS.1151 or g.239699.CDS.3218 or g.239699.CDS.441 or g.239699.CDS.792

110. 3-hydroxyacyl-CoA dehydrogenase (3-oxotetradecanoyl-CoA) (HACD6), EC 1.1.1.211, 1.1.1.35
   3-Oxotetradecanoyl-CoA + H+ + NADH ⇌ (S)-3-Hydroxytetradecanoyl-CoA + NAD+  (cytosol)
   Genes: ((g.239699.CDS.441 or g.239699.CDS.3218) and unknown gene) or (g.239699.CDS.3218 or g.239699.CDS.441)

111. 3-hydroxyacyl-CoA dehydratase (3-hydroxytetradecanoyl-CoA) (ECOAH6), EC 4.2.1.17, 4.2.1.74
   (S)-3-Hydroxytetradecanoyl-CoA ⇌ H2O + trans-Tetradec-2-enoyl-CoA  (cytosol)
   Genes: g.239699.CDS.441 or g.239699.CDS.792 or g.239699.CDS.1151 or g.239699.CDS.3218

112. 3-hydroxyacyl-CoA dehydrogenase (3-oxohexadecanoyl-CoA) (HACD7), EC 1.1.1.211, 1.1.1.35
   3-oxopalmitoyl-CoA(4-) + H+ + NADH ⇌ (S)-3-Hydroxyhexadecanoyl-CoA + NAD+  (cytosol)
   Genes: ((g.239699.CDS.441 or g.239699.CDS.3218) and unknown gene) or (g.239699.CDS.441 or g.239699.CDS.3218)

113. 3-hydroxyacyl-CoA dehydratase (3-hydroxyhexadecanoyl-CoA) (ECOAH7), EC 4.2.1.17, 4.2.1.74
   (S)-3-Hydroxyhexadecanoyl-CoA ⇌ H2O + trans-Hexadec-2-enoyl-CoA  (cytosol)
   Genes: g.239699.CDS.1151 or g.239699.CDS.3218 or g.239699.CDS.441 or g.239699.CDS.792

114. 3-hydroxyadipyl-CoA dehydrogenase (NADH) (HADPCOADH3), EC 1.1.1.157, 1.1.1.35
   (3S)-3-Hydroxyadipyl-CoA + NAD+ → H+ + NADH + 3-Oxoadipyl-CoA  (cytosol)
   Genes: ((g.239699.CDS.441 or g.239699.CDS.3218) and unknown gene) or (g.239699.CDS.441 or g.239699.CDS.3218)